One subsystem of Dorea_longicatena (ChildrenGutMicrobialGEMs), a genome-scale metabolic model of Dorea longicatena: 10 reactions.

reaction | equation | compartment | EC | gene rule | PMID
L-Tyrosine:2-oxoglutarate aminotransferase | 2-Oxoglutarate + L-Tyrosine <-> L-Glutamate + p-hydroxyphenylpyruvate | cyrosol | 2.6.1.1 | - | -
rxn03397 | S-Adenosyl-L-methionine + 2-Octaprenyl-6-methoxy-1,4-benzoquinone -> H+ + S-Adenosyl-homocysteine + 2-Octaprenyl-3-methyl-6-methoxy-1,4-benzoquinone | cyrosol | 2.1.1.- | unknown gene | -
2-Octaprenyl-3-methyl-6-methoxy-1,4-benzoquinone ,NADPH2:oxygen | NADPH + O2 + 2-Octaprenyl-3-methyl-6-methoxy-1,4-benzoquinone -> H2O + NADP + 2-Octaprenyl-3-methyl-5-hydroxy-6-methoxy-1,4-benzoquinone | cyrosol | 1.14.13.- | unknown gene | -
3-demethylubiquinone-9 3-o-methyltransferase | S-Adenosyl-L-methionine + 2-Octaprenyl-3-methyl-5-hydroxy-6-methoxy-1,4-benzoquinone -> S-Adenosyl-homocysteine + Ubiquinone-8 | cyrosol | 2.1.1.64 | unknown gene | -
Chorismate hydroxymutase | Chorismate -> Isochorismate | cyrosol | 5.4.4.2 | unknown gene | -
O-succinylbenzoate-CoA synthase | SHCHC -> H2O + Succinylbenzoate | cyrosol | 4.2.1.- | unknown gene | -
O-Succinylbenzoate:CoA ligase (AMP-forming) | H+ + ATP + CoA + Succinylbenzoate -> PPi + AMP + Succinylbenzoyl-CoA | cyrosol | 6.2.1.26 | unknown gene | -
2-octaprenyl-6-hydroxyphenol methylase | S-Adenosyl-L-methionine + 2-Octaprenyl-6-hydroxyphenol -> H+ + S-Adenosyl-homocysteine + 2-Octaprenyl-6-methoxyphenol | cyrosol | 2.1.1.222 | unknown gene | -
Hydroxybenzoate octaprenyltransferase | Farnesylfarnesylgeraniol + 4-Hydroxybenzoate -> PPi + 3-Octaprenyl-4-hydroxybenzoate | cyrosol | 2.5.1.- | unknown gene | -
Octaprenyl-hydroxybenzoate decarboxylase | H+ + 3-Octaprenyl-4-hydroxybenzoate -> CO2 + 2-Octaprenylphenol | cyrosol | 4.1.1.- | unknown gene | -

Subsystem: Ubiquinone and other terpenoid-quinone biosynthesis